tRNA metabolism in Saccharomyces cerevisiae S288C
Subsystem of Model Exported from COBRA Toolbox (hongzhonglu/yeast_GEM_multi_omics_analysis), a genome-scale metabolic model of Saccharomyces cerevisiae S288C. It holds 24 reactions and 25 genes.

- ATP + L-alanine + tRNA(Ala) → Ala-tRNA(Ala) + AMP + diphosphate in the cytoplasm. alanyl-tRNA synthetase, encoded by ALA1.
- ATP + L-arginine + tRNA(Arg) → AMP + Arg-tRNA(Arg) + diphosphate in the cytoplasm. arginyl-tRNA synthetase, encoded by YDR341C.
- ATP + L-asparagine + tRNA(Asn) → AMP + Asn-tRNA(Asn) + diphosphate in the cytoplasm. Asparaginyl-tRNA synthetase, encoded by DED81.
- ATP + L-aspartate + tRNA(Asp) → AMP + Asp-tRNA(Asp) + diphosphate in the cytoplasm. Aspartyl-tRNA synthetase, encoded by DPS1.
- ATP + L-aspartate + tRNA(Asp) → AMP + Asp-tRNA(Asp) + diphosphate in the cytoplasm. Aspartyl-tRNA synthetase, encoded by MSD1.
- ATP + L-cysteine + tRNA(Cys) → AMP + Cys-tRNA(Cys) + diphosphate in the cytoplasm. cysteinyl-tRNA synthetase, encoded by CRS1.
- ATP + L-glutamine + tRNA(Gln) → AMP + diphosphate + Gln-tRNA(Gln) in the cytoplasm. glutaminyl-tRNA synthetase, encoded by GLN4.
- ATP + L-glutamate + tRNA(Glu) → AMP + diphosphate + Glu-tRNA(Glu) in the cytoplasm. glutamyl-tRNA synthetase, encoded by GUS1.
- ATP + L-glycine + tRNA(Gly) → AMP + diphosphate + Gly-tRNA(Gly) in the cytoplasm. glycyl-tRNA synthetase, encoded by GRS1 or GRS2.
- ATP + L-histidine + tRNA(His) → AMP + diphosphate + His-tRNA(His) in the cytoplasm. histidyl-tRNA synthetase, encoded by HTS1.
- ATP + L-histidine + tRNA(His) → AMP + diphosphate + His-tRNA(His) in the cytoplasm. histidyl-tRNA synthetase, encoded by HTS1.
- ATP + L-isoleucine + tRNA(Ile) → AMP + diphosphate + Ile-tRNA(Ile) in the cytoplasm. isoleucyl-tRNA synthetase, encoded by ILS1.
- ATP + L-leucine + tRNA(Leu) → AMP + diphosphate + Leu-tRNA(Leu) in the cytoplasm. leucyl-tRNA synthetase, encoded by CDC60.
- ATP + L-lysine + tRNA(Lys) → AMP + diphosphate + Lys-tRNA(Lys) in the cytoplasm. lysyl-tRNA synthetase, encoded by KRS1.
- ATP + L-methionine + tRNA(Met) → AMP + diphosphate + Met-tRNA(Met) in the cytoplasm. methionyl-tRNA synthetase, encoded by MES1.
- ATP + L-phenylalanine + tRNA(Phe) → AMP + diphosphate + Phe-tRNA(Phe) in the cytoplasm. phenylalanyl-tRNA synthetase, encoded by FRS2 and FRS1.
- ATP + L-proline + tRNA(Pro) → AMP + diphosphate + Pro-tRNA(Pro) in the cytoplasm. prolyl-tRNA synthetase, encoded by YHR020W. model.S(601,719) curated (PR #222)
- ATP + L-serine + tRNA(Ser) → AMP + diphosphate + Ser-tRNA(Ser) in the cytoplasm. seryl-tRNA synthetase, encoded by SES1 or DIA4.
- ATP + L-threonine + tRNA(Thr) → AMP + diphosphate + Thr-tRNA(Thr) in the cytoplasm. threonyl-tRNA synthetase, encoded by THS1.
- ATP + L-tryptophan + tRNA(Trp) → AMP + diphosphate + Trp-tRNA(Trp) in the cytoplasm. tryptophanyl-tRNA synthetase, encoded by WRS1.
- ATP + L-tyrosine + tRNA(Tyr) → AMP + diphosphate + Tyr-tRNA(Tyr) in the cytoplasm. tyrosyl-tRNA synthetase, encoded by TYS1.
- ATP + L-tyrosine + tRNA(Tyr) → AMP + diphosphate + Tyr-tRNA(Tyr) in the cytoplasm. tyrosyl-tRNA synthetase, encoded by MSY1.
- ATP + L-valine + tRNA(Val) → AMP + diphosphate + Val-tRNA(Val) in the cytoplasm. valyl-tRNA synthetase, encoded by VAS1.
- ATP + L-valine + tRNA(Val) → AMP + diphosphate + Val-tRNA(Val) in the cytoplasm. valyl-tRNA synthetase, encoded by VAS1.

Genes: ALA1, YDR341C, DED81, DPS1, MSD1, CRS1, GLN4, GUS1, GRS1, GRS2, HTS1, ILS1, CDC60, KRS1, MES1, FRS2, FRS1, YHR020W, SES1, DIA4, THS1, WRS1, TYS1, MSY1, VAS1